Metabolic pathways - Mycobacterium gallinarum (part 1 of 9)
KEGG pathway mgau01100
Organism: Mycobacterium gallinarum (Prokaryotes > Bacteria > Actinomycetota > Mycobacterium)
Derived from the reference map by orthology, which does not show that the pathway is active here.
Class: Pathway map

## Fatty acid biosynthesis, elongation (module M00083, complete in this genome)
1) Acetyl-[acyl-carrier protein] + Malonyl-[acyl-carrier protein] <=> Acetoacetyl-[acp]. Acetyl-[acyl-carrier protein] + Malonyl-[acyl-carrier protein] <=> Acetoacetyl-[acp] + CO2 + Acyl-carrier protein (R04355, EC 2.3.1.179, 2.3.1.-). Catalysed by 3-oxoacyl-[acyl-carrier-protein] synthase II: MGALJ_04130; fatty acid synthase, bacteria type: MGALJ_24890.
2) Acetoacetyl-[acp] <=> (3R)-3-Hydroxybutanoyl-[acyl-carrier protein]. (3R)-3-Hydroxybutanoyl-[acyl-carrier protein] + NADP+ <=> Acetoacetyl-[acp] + NADPH + H+ (R04533, EC 1.1.1.100, 2.3.1.-). Catalysed by 3-oxoacyl-[acyl-carrier protein] reductase: MGALJ_02440, MGALJ_02710, MGALJ_03210, MGALJ_03220, fabG_3 (MGALJ_04190), MGALJ_05600, MGALJ_12100, MGALJ_15510, MGALJ_21580, MGALJ_25760, MGALJ_25910, MGALJ_26160, MGALJ_30280, MGALJ_31750, MGALJ_32670, MGALJ_32710, MGALJ_32790, fabG_7 (MGALJ_47380); fatty acid synthase, bacteria type: MGALJ_24890.
3) (3R)-3-Hydroxybutanoyl-[acyl-carrier protein] <=> But-2-enoyl-[acyl-carrier protein]. (3R)-3-Hydroxybutanoyl-[acyl-carrier protein] <=> But-2-enoyl-[acyl-carrier protein] + H2O (R04428, EC 2.3.1.-). Catalysed by fatty acid synthase, bacteria type: MGALJ_24890.
4) But-2-enoyl-[acyl-carrier protein] <=> Butyryl-[acp]. Butyryl-[acp] + NAD+ <=> But-2-enoyl-[acyl-carrier protein] + NADH + H+ (R04429, EC 1.3.1.9, 2.3.1.-). Catalysed by enoyl-[acyl-carrier protein] reductase II: MGALJ_04030; fatty acid synthase, bacteria type: MGALJ_24890.
5) Butyryl-[acp] + Malonyl-[acyl-carrier protein] <=> 3-Oxohexanoyl-[acp]. Butyryl-[acp] + Malonyl-[acyl-carrier protein] <=> 3-Oxohexanoyl-[acp] + CO2 + Acyl-carrier protein (R04952, EC 2.3.1.179, 2.3.1.-). Catalysed by 3-oxoacyl-[acyl-carrier-protein] synthase II: MGALJ_04130; fatty acid synthase, bacteria type: MGALJ_24890.
6) 3-Oxohexanoyl-[acp] <=> (3R)-3-Hydroxyhexanoyl-[acyl-carrier protein]. (3R)-3-Hydroxyhexanoyl-[acyl-carrier protein] + NADP+ <=> 3-Oxohexanoyl-[acp] + NADPH + H+ (R04953, EC 1.1.1.100, 2.3.1.-). Catalysed by 3-oxoacyl-[acyl-carrier protein] reductase: MGALJ_02440, MGALJ_02710, MGALJ_03210, MGALJ_03220, fabG_3, MGALJ_05600, MGALJ_12100, MGALJ_15510, MGALJ_21580, MGALJ_25760, MGALJ_25910, MGALJ_26160, MGALJ_30280, MGALJ_31750, MGALJ_32670, MGALJ_32710, MGALJ_32790, fabG_7; fatty acid synthase, bacteria type: MGALJ_24890.
7) (3R)-3-Hydroxyhexanoyl-[acyl-carrier protein] <=> trans-Hex-2-enoyl-[acp]. (3R)-3-Hydroxyhexanoyl-[acyl-carrier protein] <=> trans-Hex-2-enoyl-[acp] + H2O (R04954, EC 2.3.1.-). Catalysed by fatty acid synthase, bacteria type: MGALJ_24890.
8) trans-Hex-2-enoyl-[acp] <=> Hexanoyl-[acp]. Hexanoyl-[acp] + NAD+ <=> trans-Hex-2-enoyl-[acp] + NADH + H+ (R04955, EC 1.3.1.9, 2.3.1.-). Catalysed by enoyl-[acyl-carrier protein] reductase II: MGALJ_04030; fatty acid synthase, bacteria type: MGALJ_24890.
9) Hexanoyl-[acp] + Malonyl-[acyl-carrier protein] <=> 3-Oxooctanoyl-[acp]. Hexanoyl-[acp] + Malonyl-[acyl-carrier protein] <=> 3-Oxooctanoyl-[acp] + CO2 + Acyl-carrier protein (R04957, EC 2.3.1.179, 2.3.1.-). Catalysed by 3-oxoacyl-[acyl-carrier-protein] synthase II: MGALJ_04130; fatty acid synthase, bacteria type: MGALJ_24890.
10) 3-Oxooctanoyl-[acp] <=> (3R)-3-Hydroxyoctanoyl-[acyl-carrier protein]. (3R)-3-Hydroxyoctanoyl-[acyl-carrier protein] + NADP+ <=> 3-Oxooctanoyl-[acp] + NADPH + H+ (R04536, EC 1.1.1.100, 2.3.1.-). Catalysed by 3-oxoacyl-[acyl-carrier protein] reductase: MGALJ_02440, MGALJ_02710, MGALJ_03210, MGALJ_03220, fabG_3, MGALJ_05600, MGALJ_12100, MGALJ_15510, MGALJ_21580, MGALJ_25760, MGALJ_25910, MGALJ_26160, MGALJ_30280, MGALJ_31750, MGALJ_32670, MGALJ_32710, MGALJ_32790, fabG_7; fatty acid synthase, bacteria type: MGALJ_24890.
11) (3R)-3-Hydroxyoctanoyl-[acyl-carrier protein] <=> trans-Oct-2-enoyl-[acp]. (3R)-3-Hydroxyoctanoyl-[acyl-carrier protein] <=> trans-Oct-2-enoyl-[acp] + H2O (R04537, EC 2.3.1.-). Catalysed by fatty acid synthase, bacteria type: MGALJ_24890.
12) trans-Oct-2-enoyl-[acp] <=> Octanoyl-[acp]. Octanoyl-[acp] + NAD+ <=> trans-Oct-2-enoyl-[acp] + NADH + H+ (R04958, EC 1.3.1.9, 2.3.1.-). Catalysed by enoyl-[acyl-carrier protein] reductase II: MGALJ_04030; fatty acid synthase, bacteria type: MGALJ_24890.
13) Octanoyl-[acp] + Malonyl-[acyl-carrier protein] <=> 3-Oxodecanoyl-[acp]. Octanoyl-[acp] + Malonyl-[acyl-carrier protein] <=> 3-Oxodecanoyl-[acp] + CO2 + Acyl-carrier protein (R04960, EC 2.3.1.179, 2.3.1.-). Catalysed by 3-oxoacyl-[acyl-carrier-protein] synthase II: MGALJ_04130; fatty acid synthase, bacteria type: MGALJ_24890.
14) 3-Oxodecanoyl-[acp] <=> (3R)-3-Hydroxydecanoyl-[acyl-carrier protein]. (3R)-3-Hydroxydecanoyl-[acyl-carrier protein] + NADP+ <=> 3-Oxodecanoyl-[acp] + NADPH (R04534, EC 1.1.1.100, 2.3.1.-). Catalysed by 3-oxoacyl-[acyl-carrier protein] reductase: MGALJ_02440, MGALJ_02710, MGALJ_03210, MGALJ_03220, fabG_3, MGALJ_05600, MGALJ_12100, MGALJ_15510, MGALJ_21580, MGALJ_25760, MGALJ_25910, MGALJ_26160, MGALJ_30280, MGALJ_31750, MGALJ_32670, MGALJ_32710, MGALJ_32790, fabG_7; fatty acid synthase, bacteria type: MGALJ_24890.
15) (3R)-3-Hydroxydecanoyl-[acyl-carrier protein] <=> trans-Dec-2-enoyl-[acp]. (3R)-3-Hydroxydecanoyl-[acyl-carrier protein] <=> trans-Dec-2-enoyl-[acp] + H2O (R04535, EC 2.3.1.-). Catalysed by fatty acid synthase, bacteria type: MGALJ_24890.
16) trans-Dec-2-enoyl-[acp] <=> Decanoyl-[acp]. Decanoyl-[acp] + NAD+ <=> trans-Dec-2-enoyl-[acp] + NADH + H+ (R04961, EC 1.3.1.9, 2.3.1.-). Catalysed by enoyl-[acyl-carrier protein] reductase II: MGALJ_04030; fatty acid synthase, bacteria type: MGALJ_24890.
17) Decanoyl-[acp] + Malonyl-[acyl-carrier protein] <=> 3-Oxododecanoyl-[acp]. Decanoyl-[acp] + Malonyl-[acyl-carrier protein] <=> 3-Oxododecanoyl-[acp] + CO2 + Acyl-carrier protein (R04963, EC 2.3.1.179, 2.3.1.-). Catalysed by 3-oxoacyl-[acyl-carrier-protein] synthase II: MGALJ_04130; fatty acid synthase, bacteria type: MGALJ_24890.
18) 3-Oxododecanoyl-[acp] <=> (3R)-3-Hydroxydodecanoyl-[acyl-carrier protein]. (3R)-3-Hydroxydodecanoyl-[acyl-carrier protein] + NADP+ <=> 3-Oxododecanoyl-[acp] + NADPH + H+ (R04964, EC 1.1.1.100, 2.3.1.-). Catalysed by 3-oxoacyl-[acyl-carrier protein] reductase: MGALJ_02440, MGALJ_02710, MGALJ_03210, MGALJ_03220, fabG_3, MGALJ_05600, MGALJ_12100, MGALJ_15510, MGALJ_21580, MGALJ_25760, MGALJ_25910, MGALJ_26160, MGALJ_30280, MGALJ_31750, MGALJ_32670, MGALJ_32710, MGALJ_32790, fabG_7; fatty acid synthase, bacteria type: MGALJ_24890.
19) (3R)-3-Hydroxydodecanoyl-[acyl-carrier protein] <=> trans-Dodec-2-enoyl-[acp]. (3R)-3-Hydroxydodecanoyl-[acyl-carrier protein] <=> trans-Dodec-2-enoyl-[acp] + H2O (R04965, EC 2.3.1.-). Catalysed by fatty acid synthase, bacteria type: MGALJ_24890.
20) trans-Dodec-2-enoyl-[acp] <=> Dodecanoyl-[acyl-carrier protein]. Dodecanoyl-[acyl-carrier protein] + NAD+ <=> trans-Dodec-2-enoyl-[acp] + NADH + H+ (R04724, EC 1.3.1.9, 2.3.1.-). Catalysed by enoyl-[acyl-carrier protein] reductase II: MGALJ_04030; fatty acid synthase, bacteria type: MGALJ_24890.
21) Dodecanoyl-[acyl-carrier protein] + Malonyl-[acyl-carrier protein] <=> 3-Oxotetradecanoyl-[acp]. Dodecanoyl-[acyl-carrier protein] + Malonyl-[acyl-carrier protein] <=> 3-Oxotetradecanoyl-[acp] + CO2 + Acyl-carrier protein (R04726, EC 2.3.1.179, 2.3.1.-). Catalysed by 3-oxoacyl-[acyl-carrier-protein] synthase II: MGALJ_04130; fatty acid synthase, bacteria type: MGALJ_24890.
22) 3-Oxotetradecanoyl-[acp] <=> (3R)-3-Hydroxytetradecanoyl-[acyl-carrier protein]. (3R)-3-Hydroxytetradecanoyl-[acyl-carrier protein] + NADP+ <=> 3-Oxotetradecanoyl-[acp] + NADPH + H+ (R04566, EC 1.1.1.100, 2.3.1.-). Catalysed by 3-oxoacyl-[acyl-carrier protein] reductase: MGALJ_02440, MGALJ_02710, MGALJ_03210, MGALJ_03220, fabG_3, MGALJ_05600, MGALJ_12100, MGALJ_15510, MGALJ_21580, MGALJ_25760, MGALJ_25910, MGALJ_26160, MGALJ_30280, MGALJ_31750, MGALJ_32670, MGALJ_32710, MGALJ_32790, fabG_7; fatty acid synthase, bacteria type: MGALJ_24890.
23) (3R)-3-Hydroxytetradecanoyl-[acyl-carrier protein] <=> trans-Tetradec-2-enoyl-[acp]. (3R)-3-Hydroxytetradecanoyl-[acyl-carrier protein] <=> trans-Tetradec-2-enoyl-[acp] + H2O (R04568, EC 2.3.1.-). Catalysed by fatty acid synthase, bacteria type: MGALJ_24890.
24) trans-Tetradec-2-enoyl-[acp] <=> Tetradecanoyl-[acp]. Tetradecanoyl-[acp] + NAD+ <=> trans-Tetradec-2-enoyl-[acp] + NADH + H+ (R04966, EC 1.3.1.9, 2.3.1.-). Catalysed by enoyl-[acyl-carrier protein] reductase II: MGALJ_04030; fatty acid synthase, bacteria type: MGALJ_24890.
25) Tetradecanoyl-[acp] + Malonyl-[acyl-carrier protein] <=> 3-Oxohexadecanoyl-[acp]. Tetradecanoyl-[acp] + Malonyl-[acyl-carrier protein] <=> 3-Oxohexadecanoyl-[acp] + CO2 + Acyl-carrier protein (R04968, EC 2.3.1.179, 2.3.1.-). Catalysed by 3-oxoacyl-[acyl-carrier-protein] synthase II: MGALJ_04130; fatty acid synthase, bacteria type: MGALJ_24890.
26) 3-Oxohexadecanoyl-[acp] <=> (3R)-3-Hydroxypalmitoyl-[acyl-carrier protein]. (3R)-3-Hydroxypalmitoyl-[acyl-carrier protein] + NADP+ <=> 3-Oxohexadecanoyl-[acp] + NADPH + H+ (R04543, EC 1.1.1.100, 2.3.1.-). Catalysed by 3-oxoacyl-[acyl-carrier protein] reductase: MGALJ_02440, MGALJ_02710, MGALJ_03210, MGALJ_03220, fabG_3, MGALJ_05600, MGALJ_12100, MGALJ_15510, MGALJ_21580, MGALJ_25760, MGALJ_25910, MGALJ_26160, MGALJ_30280, MGALJ_31750, MGALJ_32670, MGALJ_32710, MGALJ_32790, fabG_7; fatty acid synthase, bacteria type: MGALJ_24890.
27) (3R)-3-Hydroxypalmitoyl-[acyl-carrier protein] <=> trans-Hexadec-2-enoyl-[acp]. (3R)-3-Hydroxypalmitoyl-[acyl-carrier protein] <=> trans-Hexadec-2-enoyl-[acp] + H2O (R04544, EC 2.3.1.-). Catalysed by fatty acid synthase, bacteria type: MGALJ_24890.
28) trans-Hexadec-2-enoyl-[acp] <=> Hexadecanoyl-[acp]. Hexadecanoyl-[acp] + NAD+ <=> trans-Hexadec-2-enoyl-[acp] + NADH + H+ (R04969, EC 1.3.1.9, 2.3.1.-). Catalysed by enoyl-[acyl-carrier protein] reductase II: MGALJ_04030; fatty acid synthase, bacteria type: MGALJ_24890.

## beta-Oxidation (module M00087, complete in this genome)
1) Palmitoyl-CoA <=> trans-Hexadec-2-enoyl-CoA. Palmitoyl-CoA + FAD <=> trans-Hexadec-2-enoyl-CoA + FADH2 (R01279, EC 1.3.3.6, 1.3.8.7, 1.3.8.8). Catalysed by acyl-CoA oxidase: MGALJ_21910; acyl-CoA dehydrogenase: MGALJ_10340, MGALJ_13900, acd_3 (MGALJ_21540), MGALJ_21690, MGALJ_25370, MGALJ_25790, MGALJ_25870, MGALJ_25920, MGALJ_30250, MGALJ_33870, MGALJ_44260, MGALJ_46180, MGALJ_47200, MGALJ_59380, MGALJ_59500; long-chain-acyl-CoA dehydrogenase: MGALJ_13860, MGALJ_29560, MGALJ_29760.
2) trans-Hexadec-2-enoyl-CoA <=> (S)-3-Hydroxyhexadecanoyl-CoA. (S)-3-Hydroxyhexadecanoyl-CoA <=> trans-Hexadec-2-enoyl-CoA + H2O (R04738, EC 4.2.1.17). Catalysed by enoyl-CoA hydratase: echA17 (MGALJ_05250), MGALJ_12440, MGALJ_24610, echA8 (MGALJ_31660); 3-hydroxyacyl-CoA dehydrogenase / enoyl-CoA hydratase / 3-hydroxybutyryl-CoA epimerase: fadB (MGALJ_35890).
3) (S)-3-Hydroxyhexadecanoyl-CoA <=> 3-Oxopalmitoyl-CoA. (S)-3-Hydroxyhexadecanoyl-CoA + NAD+ <=> 3-Oxopalmitoyl-CoA + NADH + H+ (R04737, EC 1.1.1.35). Catalysed by 3-hydroxyacyl-CoA dehydrogenase / enoyl-CoA hydratase / 3-hydroxybutyryl-CoA epimerase: fadB.
4) 3-Oxopalmitoyl-CoA <=> Tetradecanoyl-CoA + Acetyl-CoA. Tetradecanoyl-CoA + Acetyl-CoA <=> CoA + 3-Oxopalmitoyl-CoA (R03991, EC 2.3.1.16). Catalysed by acetyl-CoA acyltransferase: fadA5 (MGALJ_38190), fadA6 (MGALJ_38330), MGALJ_11020, MGALJ_25880, MGALJ_29580, ltp1_1 (MGALJ_31800), ltp1_2 (MGALJ_33690).
5) Tetradecanoyl-CoA <=> trans-Tetradec-2-enoyl-CoA. Tetradecanoyl-CoA + FAD <=> trans-Tetradec-2-enoyl-CoA + FADH2 (R03990, EC 1.3.3.6, 1.3.8.7, 1.3.8.8). Catalysed by acyl-CoA oxidase: MGALJ_21910; acyl-CoA dehydrogenase: MGALJ_10340, MGALJ_13900, acd_3, MGALJ_21690, MGALJ_25370, MGALJ_25790, MGALJ_25870, MGALJ_25920, MGALJ_30250, MGALJ_33870, MGALJ_44260, MGALJ_46180, MGALJ_47200, MGALJ_59380, MGALJ_59500; long-chain-acyl-CoA dehydrogenase: MGALJ_13860, MGALJ_29560, MGALJ_29760.
6) trans-Tetradec-2-enoyl-CoA <=> (S)-3-Hydroxytetradecanoyl-CoA. (S)-3-Hydroxytetradecanoyl-CoA <=> trans-Tetradec-2-enoyl-CoA + H2O (R04740, EC 4.2.1.17). Catalysed by enoyl-CoA hydratase: echA17, MGALJ_12440, MGALJ_24610, echA8; 3-hydroxyacyl-CoA dehydrogenase / enoyl-CoA hydratase / 3-hydroxybutyryl-CoA epimerase: fadB.
7) (S)-3-Hydroxytetradecanoyl-CoA <=> 3-Oxotetradecanoyl-CoA. (S)-3-Hydroxytetradecanoyl-CoA + NAD+ <=> 3-Oxotetradecanoyl-CoA + NADH (R04739, EC 1.1.1.35). Catalysed by 3-hydroxyacyl-CoA dehydrogenase / enoyl-CoA hydratase / 3-hydroxybutyryl-CoA epimerase: fadB.
8) 3-Oxotetradecanoyl-CoA <=> Lauroyl-CoA + Acetyl-CoA. Lauroyl-CoA + Acetyl-CoA <=> CoA + 3-Oxotetradecanoyl-CoA (R03858, EC 2.3.1.16). Catalysed by acetyl-CoA acyltransferase: fadA5, fadA6, MGALJ_11020, MGALJ_25880, MGALJ_29580, ltp1_1, ltp1_2.
9) Lauroyl-CoA <=> 2-trans-Dodecenoyl-CoA. Lauroyl-CoA + FAD <=> 2-trans-Dodecenoyl-CoA + FADH2 (R03857, EC 1.3.3.6, 1.3.8.7, 1.3.8.8). Catalysed by acyl-CoA oxidase: MGALJ_21910; acyl-CoA dehydrogenase: MGALJ_10340, MGALJ_13900, acd_3, MGALJ_21690, MGALJ_25370, MGALJ_25790, MGALJ_25870, MGALJ_25920, MGALJ_30250, MGALJ_33870, MGALJ_44260, MGALJ_46180, MGALJ_47200, MGALJ_59380, MGALJ_59500; long-chain-acyl-CoA dehydrogenase: MGALJ_13860, MGALJ_29560, MGALJ_29760.
10) 2-trans-Dodecenoyl-CoA <=> (S)-3-Hydroxydodecanoyl-CoA. (S)-3-Hydroxydodecanoyl-CoA <=> 2-trans-Dodecenoyl-CoA + H2O (R04170, EC 4.2.1.17). Catalysed by enoyl-CoA hydratase: echA17, MGALJ_12440, MGALJ_24610, echA8; 3-hydroxyacyl-CoA dehydrogenase / enoyl-CoA hydratase / 3-hydroxybutyryl-CoA epimerase: fadB.
11) (S)-3-Hydroxydodecanoyl-CoA <=> 3-Oxododecanoyl-CoA. (S)-3-Hydroxydodecanoyl-CoA + NAD+ <=> 3-Oxododecanoyl-CoA + NADH + H+ (R04741, EC 1.1.1.35). Catalysed by 3-hydroxyacyl-CoA dehydrogenase / enoyl-CoA hydratase / 3-hydroxybutyryl-CoA epimerase: fadB.
12) 3-Oxododecanoyl-CoA <=> Decanoyl-CoA + Acetyl-CoA. Decanoyl-CoA + Acetyl-CoA <=> CoA + 3-Oxododecanoyl-CoA (R04742, EC 2.3.1.16). Catalysed by acetyl-CoA acyltransferase: fadA5, fadA6, MGALJ_11020, MGALJ_25880, MGALJ_29580, ltp1_1, ltp1_2.
13) Decanoyl-CoA <=> trans-Dec-2-enoyl-CoA. Decanoyl-CoA + FAD <=> trans-Dec-2-enoyl-CoA + FADH2 (R04754, EC 1.3.3.6, 1.3.8.7, 1.3.8.8). Catalysed by acyl-CoA oxidase: MGALJ_21910; acyl-CoA dehydrogenase: MGALJ_10340, MGALJ_13900, acd_3, MGALJ_21690, MGALJ_25370, MGALJ_25790, MGALJ_25870, MGALJ_25920, MGALJ_30250, MGALJ_33870, MGALJ_44260, MGALJ_46180, MGALJ_47200, MGALJ_59380, MGALJ_59500; long-chain-acyl-CoA dehydrogenase: MGALJ_13860, MGALJ_29560, MGALJ_29760.
14) trans-Dec-2-enoyl-CoA <=> (S)-Hydroxydecanoyl-CoA. (S)-Hydroxydecanoyl-CoA <=> trans-Dec-2-enoyl-CoA + H2O (R04744, EC 4.2.1.17). Catalysed by enoyl-CoA hydratase: echA17, MGALJ_12440, MGALJ_24610, echA8; 3-hydroxyacyl-CoA dehydrogenase / enoyl-CoA hydratase / 3-hydroxybutyryl-CoA epimerase: fadB.
15) (S)-Hydroxydecanoyl-CoA <=> 3-Oxodecanoyl-CoA. Reaction R04743. No gene is listed for this step.
16) 3-Oxodecanoyl-CoA <=> Octanoyl-CoA + Acetyl-CoA. Octanoyl-CoA + Acetyl-CoA <=> CoA + 3-Oxodecanoyl-CoA (R03778, EC 2.3.1.16). Catalysed by acetyl-CoA acyltransferase: fadA5, fadA6, MGALJ_11020, MGALJ_25880, MGALJ_29580, ltp1_1, ltp1_2.
17) Octanoyl-CoA <=> trans-Oct-2-enoyl-CoA. Octanoyl-CoA + FAD <=> trans-Oct-2-enoyl-CoA + FADH2 (R03777, EC 1.3.3.6, 1.3.8.7, 1.3.8.8). Catalysed by acyl-CoA oxidase: MGALJ_21910; acyl-CoA dehydrogenase: MGALJ_10340, MGALJ_13900, acd_3, MGALJ_21690, MGALJ_25370, MGALJ_25790, MGALJ_25870, MGALJ_25920, MGALJ_30250, MGALJ_33870, MGALJ_44260, MGALJ_46180, MGALJ_47200, MGALJ_59380, MGALJ_59500; long-chain-acyl-CoA dehydrogenase: MGALJ_13860, MGALJ_29560, MGALJ_29760.
18) trans-Oct-2-enoyl-CoA <=> (S)-3-Hydroxyoctanoyl-CoA. (S)-3-Hydroxyoctanoyl-CoA <=> trans-Oct-2-enoyl-CoA + H2O (R04746, EC 4.2.1.17). Catalysed by enoyl-CoA hydratase: echA17, MGALJ_12440, MGALJ_24610, echA8; 3-hydroxyacyl-CoA dehydrogenase / enoyl-CoA hydratase / 3-hydroxybutyryl-CoA epimerase: fadB.
19) (S)-3-Hydroxyoctanoyl-CoA <=> 3-Oxooctanoyl-CoA. (S)-3-Hydroxyoctanoyl-CoA + NAD+ <=> 3-Oxooctanoyl-CoA + NADH + H+ (R04745, EC 1.1.1.35). Catalysed by 3-hydroxyacyl-CoA dehydrogenase / enoyl-CoA hydratase / 3-hydroxybutyryl-CoA epimerase: fadB.
20) 3-Oxooctanoyl-CoA <=> Hexanoyl-CoA + Acetyl-CoA. Hexanoyl-CoA + Acetyl-CoA <=> CoA + 3-Oxooctanoyl-CoA (R04747, EC 2.3.1.16). Catalysed by acetyl-CoA acyltransferase: fadA5, fadA6, MGALJ_11020, MGALJ_25880, MGALJ_29580, ltp1_1, ltp1_2.
21) Hexanoyl-CoA <=> trans-Hex-2-enoyl-CoA. Hexanoyl-CoA + FAD <=> trans-Hex-2-enoyl-CoA + FADH2 (R04751, EC 1.3.3.6, 1.3.8.7, 1.3.8.8). Catalysed by acyl-CoA oxidase: MGALJ_21910; acyl-CoA dehydrogenase: MGALJ_10340, MGALJ_13900, acd_3, MGALJ_21690, MGALJ_25370, MGALJ_25790, MGALJ_25870, MGALJ_25920, MGALJ_30250, MGALJ_33870, MGALJ_44260, MGALJ_46180, MGALJ_47200, MGALJ_59380, MGALJ_59500; long-chain-acyl-CoA dehydrogenase: MGALJ_13860, MGALJ_29560, MGALJ_29760.
22) trans-Hex-2-enoyl-CoA <=> (S)-Hydroxyhexanoyl-CoA. (S)-Hydroxyhexanoyl-CoA <=> trans-Hex-2-enoyl-CoA + H2O (R04749, EC 4.2.1.17). Catalysed by enoyl-CoA hydratase: echA17, MGALJ_12440, MGALJ_24610, echA8; 3-hydroxyacyl-CoA dehydrogenase / enoyl-CoA hydratase / 3-hydroxybutyryl-CoA epimerase: fadB.
23) (S)-Hydroxyhexanoyl-CoA <=> 3-Oxohexanoyl-CoA. (S)-Hydroxyhexanoyl-CoA + NAD+ <=> 3-Oxohexanoyl-CoA + NADH + H+ (R04748, EC 1.1.1.35). Catalysed by 3-hydroxyacyl-CoA dehydrogenase / enoyl-CoA hydratase / 3-hydroxybutyryl-CoA epimerase: fadB.
24) 3-Oxohexanoyl-CoA <=> Butanoyl-CoA + Acetyl-CoA. Acetyl-CoA + Butanoyl-CoA <=> CoA + 3-Oxohexanoyl-CoA (R01177, EC 2.3.1.16, 2.3.1.9). Catalysed by acetyl-CoA C-acetyltransferase: MGALJ_01020, MGALJ_04200, MGALJ_04320, MGALJ_13490, MGALJ_16910, MGALJ_27010, MGALJ_29880, MGALJ_30210, MGALJ_31620, MGALJ_34050, MGALJ_34650, MGALJ_35900, MGALJ_37830, fadA5, fadA6, MGALJ_47390; acetyl-CoA acyltransferase: fadA5, fadA6, MGALJ_11020, MGALJ_25880, MGALJ_29580, ltp1_1, ltp1_2.
25) Butanoyl-CoA <=> Crotonoyl-CoA. Butanoyl-CoA + FAD <=> FADH2 + Crotonoyl-CoA (R01175, EC 1.3.3.6, 1.3.8.7). Catalysed by acyl-CoA oxidase: MGALJ_21910; acyl-CoA dehydrogenase: MGALJ_10340, MGALJ_13900, acd_3, MGALJ_21690, MGALJ_25370, MGALJ_25790, MGALJ_25870, MGALJ_25920, MGALJ_30250, MGALJ_33870, MGALJ_44260, MGALJ_46180, MGALJ_47200, MGALJ_59380, MGALJ_59500.
26) Crotonoyl-CoA <=> (S)-3-Hydroxybutanoyl-CoA. (S)-3-Hydroxybutanoyl-CoA <=> Crotonoyl-CoA + H2O (R03026, EC 4.2.1.150, 4.2.1.17). Catalysed by enoyl-CoA hydratase: echA17, MGALJ_12440, MGALJ_24610, echA8; short-chain-enoyl-CoA hydratase: MGALJ_32580; 3-hydroxyacyl-CoA dehydrogenase / enoyl-CoA hydratase / 3-hydroxybutyryl-CoA epimerase: fadB.
27) (S)-3-Hydroxybutanoyl-CoA <=> Acetoacetyl-CoA. (S)-3-Hydroxybutanoyl-CoA + NAD+ <=> Acetoacetyl-CoA + NADH + H+ (R01975, EC 1.1.1.35). Catalysed by 3-hydroxyacyl-CoA dehydrogenase / enoyl-CoA hydratase / 3-hydroxybutyryl-CoA epimerase: fadB.
28) Acetoacetyl-CoA <=> Acetyl-CoA. 2 Acetyl-CoA <=> CoA + Acetoacetyl-CoA (R00238, EC 2.3.1.16, 2.3.1.9). Catalysed by acetyl-CoA C-acetyltransferase: MGALJ_01020, MGALJ_04200, MGALJ_04320, MGALJ_13490, MGALJ_16910, MGALJ_27010, MGALJ_29880, MGALJ_30210, MGALJ_31620, MGALJ_34050, MGALJ_34650, MGALJ_35900, MGALJ_37830, fadA5, fadA6, MGALJ_47390; acetyl-CoA acyltransferase: fadA5, fadA6, MGALJ_11020, MGALJ_25880, MGALJ_29580, ltp1_1, ltp1_2.

## Citrate cycle (TCA cycle, Krebs cycle) (module M00009, complete in this genome)
1) Acetyl-CoA + Oxaloacetate <=> Citrate. Citrate + CoA <=> Acetyl-CoA + H2O + Oxaloacetate (R00351, EC 2.3.3.1). Catalysed by citrate synthase: gltA (MGALJ_35450), citA (MGALJ_35480).
2) Citrate <=> Isocitrate. Citrate <=> cis-Aconitate + H2O (R01325, EC 4.2.1.3). Catalysed by aconitate hydratase: acnA (MGALJ_12480). Then: Isocitrate <=> cis-Aconitate + H2O (R01900, EC 4.2.1.3). Catalysed by aconitate hydratase: acnA. Alternatively: Citrate <=> Isocitrate (R01324, EC 4.2.1.3). Catalysed by aconitate hydratase: acnA.
3) Isocitrate <=> 2-Oxoglutarate. Isocitrate + NADP+ <=> Oxalosuccinate + NADPH + H+ (R01899, EC 1.1.1.42). Catalysed by isocitrate dehydrogenase: MGALJ_56760. Then: Oxalosuccinate <=> 2-Oxoglutarate + CO2 (R00268, EC 1.1.1.42). Catalysed by isocitrate dehydrogenase: MGALJ_56760. Alternatively: Isocitrate + NADP+ <=> 2-Oxoglutarate + CO2 + NADPH + H+ (R00267, EC 1.1.1.42). Catalysed by isocitrate dehydrogenase: MGALJ_56760.
4) 2-Oxoglutarate + Enzyme N6-(lipoyl)lysine => [Dihydrolipoyllysine-residue succinyltransferase] S-succinyldihydrolipoyllysine. 2-Oxoglutarate + Thiamin diphosphate <=> 3-Carboxy-1-hydroxypropyl-ThPP + CO2 (R00621, EC 1.2.4.2). Catalysed by multifunctional 2-oxoglutarate metabolism enzyme: kgd (MGALJ_28270). Then: 3-Carboxy-1-hydroxypropyl-ThPP + Enzyme N6-(lipoyl)lysine <=> [Dihydrolipoyllysine-residue succinyltransferase] S-succinyldihydrolipoyllysine + Thiamin diphosphate (R03316, EC 1.2.4.2). Catalysed by multifunctional 2-oxoglutarate metabolism enzyme: kgd. Alternatively: 2-Oxoglutarate + Enzyme N6-(lipoyl)lysine <=> [Dihydrolipoyllysine-residue succinyltransferase] S-succinyldihydrolipoyllysine + CO2 (R01700, EC 1.2.4.2). Catalysed by multifunctional 2-oxoglutarate metabolism enzyme: kgd.
5) [Dihydrolipoyllysine-residue succinyltransferase] S-succinyldihydrolipoyllysine => Succinyl-CoA + Enzyme N6-(dihydrolipoyl)lysine. Succinyl-CoA + Enzyme N6-(dihydrolipoyl)lysine <=> CoA + [Dihydrolipoyllysine-residue succinyltransferase] S-succinyldihydrolipoyllysine (R02570, EC 2.3.1.61). Catalysed by multifunctional 2-oxoglutarate metabolism enzyme: kgd.
6) Enzyme N6-(dihydrolipoyl)lysine <=> Enzyme N6-(lipoyl)lysine. Enzyme N6-(dihydrolipoyl)lysine + NAD+ <=> Enzyme N6-(lipoyl)lysine + NADH + H+ (R07618, EC 1.8.1.4). Catalysed by dihydrolipoyl dehydrogenase: lpdA (MGALJ_50470).
  Alternative to steps 4-5: 2-Oxoglutarate <=> Succinyl-CoA. 2 Reduced ferredoxin + Succinyl-CoA + CO2 + 2 H+ <=> 2 Oxidized ferredoxin + 2-Oxoglutarate + CoA (R01197, EC 1.2.7.11, 1.2.7.3). Catalysed by 2-oxoglutarate/2-oxoacid ferredoxin oxidoreductase subunit alpha: MGALJ_23470; 2-oxoglutarate/2-oxoacid ferredoxin oxidoreductase subunit beta: orB (MGALJ_23460).
7) Succinyl-CoA <=> Succinate. ATP + Succinate + CoA <=> ADP + Orthophosphate + Succinyl-CoA (R00405, EC 6.2.1.5). Catalysed by succinyl-CoA synthetase alpha subunit: MGALJ_34060; succinyl-CoA synthetase beta subunit: sucC (MGALJ_34070).
8) Succinate <=> Fumarate. Quinone + Succinate <=> Hydroquinone + Fumarate (R02164, EC 1.3.5.1). Catalysed by succinate dehydrogenase flavoprotein subunit: frdA (MGALJ_00060), sdhA_1 (MGALJ_47470), sdhA_2 (MGALJ_57000); succinate dehydrogenase iron-sulfur subunit: MGALJ_47460, sdhB (MGALJ_56990); succinate dehydrogenase cytochrome b subunit: sdhC (MGALJ_57020); succinate dehydrogenase membrane anchor subunit: MGALJ_57010.
9) Fumarate <=> (S)-Malate. (S)-Malate <=> Fumarate + H2O (R01082, EC 4.2.1.2). Catalysed by fumarate hydratase, class II: fumC (MGALJ_31340).
10) (S)-Malate <=> Oxaloacetate. (S)-Malate + NAD+ <=> Oxaloacetate + NADH + H+ (R00342, EC 1.1.1.37). Catalysed by malate dehydrogenase: mdh (MGALJ_28320).

## De novo purine biosynthesis, PRPP + glutamine => IMP (module M00048, complete in this genome)
1) 5-Phospho-alpha-D-ribose 1-diphosphate + L-Glutamine <=> 5-Phosphoribosylamine. 5-Phosphoribosylamine + Diphosphate + L-Glutamate <=> L-Glutamine + 5-Phospho-alpha-D-ribose 1-diphosphate + H2O (R01072, EC 2.4.2.14). Catalysed by amidophosphoribosyltransferase: purF (MGALJ_36610).
2) 5-Phosphoribosylamine <=> 5'-Phosphoribosylglycinamide. ATP + 5-Phosphoribosylamine + Glycine <=> ADP + Orthophosphate + 5'-Phosphoribosylglycinamide (R04144, EC 6.3.4.13). Catalysed by phosphoribosylamine---glycine ligase: purD (MGALJ_36990).
3) 5'-Phosphoribosylglycinamide <=> 5'-Phosphoribosyl-N-formylglycinamide. 10-Formyltetrahydrofolate + 5'-Phosphoribosylglycinamide <=> Tetrahydrofolate + 5'-Phosphoribosyl-N-formylglycinamide (R04325, EC 2.1.2.2). Catalysed by phosphoribosylglycinamide formyltransferase 1: purN (MGALJ_34000). Alternatively: Formate + ATP + 5'-Phosphoribosylglycinamide <=> ADP + Orthophosphate + 5'-Phosphoribosyl-N-formylglycinamide (R06974, EC 6.3.1.21). Catalysed by phosphoribosylglycinamide formyltransferase 2: purT (MGALJ_49320).
4) 5'-Phosphoribosyl-N-formylglycinamide <=> 2-(Formamido)-N1-(5'-phosphoribosyl)acetamidine. ATP + 5'-Phosphoribosyl-N-formylglycinamide + L-Glutamine + H2O <=> ADP + Orthophosphate + 2-(Formamido)-N1-(5'-phosphoribosyl)acetamidine + L-Glutamate (R04463, EC 6.3.5.3). Catalysed by phosphoribosylformylglycinamidine synthase subunit PurS: purS (MGALJ_36790); phosphoribosylformylglycinamidine synthase subunit PurQ / glutaminase: purQ (MGALJ_36780); phosphoribosylformylglycinamidine synthase subunit PurL: purL (MGALJ_36690).
5) 2-(Formamido)-N1-(5'-phosphoribosyl)acetamidine <=> Aminoimidazole ribotide. ATP + 2-(Formamido)-N1-(5'-phosphoribosyl)acetamidine <=> ADP + Orthophosphate + Aminoimidazole ribotide (R04208, EC 6.3.3.1). Catalysed by phosphoribosylformylglycinamidine cyclo-ligase: purM (MGALJ_36580).
6) Aminoimidazole ribotide <=> 5-Carboxyamino-1-(5-phospho-D-ribosyl)imidazole. ATP + Aminoimidazole ribotide + HCO3- <=> ADP + Orthophosphate + 5-Carboxyamino-1-(5-phospho-D-ribosyl)imidazole (R07404, EC 6.3.4.18). Catalysed by 5-(carboxyamino)imidazole ribonucleotide synthase: purK (MGALJ_57650).
7) 5-Carboxyamino-1-(5-phospho-D-ribosyl)imidazole <=> 1-(5-Phospho-D-ribosyl)-5-amino-4-imidazolecarboxylate (R07405, EC 5.4.99.18). Catalysed by 5-(carboxyamino)imidazole ribonucleotide mutase: purE (MGALJ_57660).
8) 1-(5-Phospho-D-ribosyl)-5-amino-4-imidazolecarboxylate <=> 1-(5'-Phosphoribosyl)-5-amino-4-(N-succinocarboxamide)-imidazole. ATP + 1-(5-Phospho-D-ribosyl)-5-amino-4-imidazolecarboxylate + L-Aspartate <=> ADP + Orthophosphate + 1-(5'-Phosphoribosyl)-5-amino-4-(N-succinocarboxamide)-imidazole (R04591, EC 6.3.2.6). Catalysed by phosphoribosylaminoimidazole-succinocarboxamide synthase: purC (MGALJ_36880).
9) 1-(5'-Phosphoribosyl)-5-amino-4-(N-succinocarboxamide)-imidazole <=> 1-(5'-Phosphoribosyl)-5-amino-4-imidazolecarboxamide. 1-(5'-Phosphoribosyl)-5-amino-4-(N-succinocarboxamide)-imidazole <=> Fumarate + 1-(5'-Phosphoribosyl)-5-amino-4-imidazolecarboxamide (R04559, EC 4.3.2.2). Catalysed by adenylosuccinate lyase: purB (MGALJ_36930).
10) 1-(5'-Phosphoribosyl)-5-amino-4-imidazolecarboxamide <=> 1-(5'-Phosphoribosyl)-5-formamido-4-imidazolecarboxamide. 10-Formyltetrahydrofolate + 1-(5'-Phosphoribosyl)-5-amino-4-imidazolecarboxamide <=> Tetrahydrofolate + 1-(5'-Phosphoribosyl)-5-formamido-4-imidazolecarboxamide (R04560, EC 2.1.2.3). Catalysed by phosphoribosylaminoimidazolecarboxamide formyltransferase / IMP cyclohydrolase: purH (MGALJ_33990).
11) 1-(5'-Phosphoribosyl)-5-formamido-4-imidazolecarboxamide <=> IMP. IMP + H2O <=> 1-(5'-Phosphoribosyl)-5-formamido-4-imidazolecarboxamide (R01127, EC 3.5.4.10). Catalysed by phosphoribosylaminoimidazolecarboxamide formyltransferase / IMP cyclohydrolase: purH.

## Pentose phosphate pathway (Pentose phosphate cycle) (module M00004, complete in this genome)
1) beta-D-Glucose 6-phosphate <=> D-Glucono-1,5-lactone 6-phosphate. beta-D-Glucose 6-phosphate + NADP+ <=> D-Glucono-1,5-lactone 6-phosphate + NADPH + H+ (R02736, EC 1.1.1.363, 1.1.1.49). Catalysed by glucose-6-phosphate 1-dehydrogenase: zwf_1 (MGALJ_12160), zwf1 (MGALJ_32960), zwf_2 (MGALJ_55100). Alternatively: beta-D-Glucose 6-phosphate + NAD+ <=> D-Glucono-1,5-lactone 6-phosphate + NADH + H+ (R10907, EC 1.1.1.363). Catalysed by glucose-6-phosphate 1-dehydrogenase: zwf_1, zwf1, zwf_2.
2) D-Glucono-1,5-lactone 6-phosphate <=> 6-Phospho-D-gluconate. D-Glucono-1,5-lactone 6-phosphate + H2O <=> 6-Phospho-D-gluconate (R02035, EC 3.1.1.31). Catalysed by 6-phosphogluconolactonase: pgl (MGALJ_12140).
3) 6-Phospho-D-gluconate <=> D-Ribulose 5-phosphate. 6-Phospho-D-gluconate + NADP+ <=> D-Ribulose 5-phosphate + CO2 + NADPH + H+ (R01528, EC 1.1.1.44). Catalysed by 6-phosphogluconate dehydrogenase: gnd (MGALJ_17180), MGALJ_32970, MGALJ_43480. Alternatively: 6-Phospho-D-gluconate + NAD+ <=> D-Ribulose 5-phosphate + CO2 + NADH + H+ (R10221, EC 1.1.1.343). Catalysed by 6-phosphogluconate dehydrogenase: gnd, MGALJ_32970, MGALJ_43480.
4) D-Ribulose 5-phosphate <=> D-Xylulose 5-phosphate (R01529, EC 5.1.3.1). Catalysed by ribulose-phosphate 3-epimerase: rpe (MGALJ_11800).
5) From the product of step 3: D-Ribulose 5-phosphate <=> D-Ribose 5-phosphate. D-Ribose 5-phosphate <=> D-Ribulose 5-phosphate (R01056, EC 5.3.1.6). Catalysed by ribose 5-phosphate isomerase B: MGALJ_24310.
6) D-Ribose 5-phosphate + D-Xylulose 5-phosphate <=> Sedoheptulose 7-phosphate + D-Glyceraldehyde 3-phosphate. Sedoheptulose 7-phosphate + D-Glyceraldehyde 3-phosphate <=> D-Ribose 5-phosphate + D-Xylulose 5-phosphate (R01641, EC 2.2.1.1). Catalysed by transketolase: tkt (MGALJ_12180).
7) Sedoheptulose 7-phosphate + D-Glyceraldehyde 3-phosphate <=> D-Erythrose 4-phosphate + D-Fructose 6-phosphate (R08575, EC 2.2.1.2). Catalysed by transaldolase: tal (MGALJ_12170), talA (MGALJ_42670).
8) D-Erythrose 4-phosphate + D-Xylulose 5-phosphate <=> D-Fructose 6-phosphate + D-Glyceraldehyde 3-phosphate. D-Fructose 6-phosphate + D-Glyceraldehyde 3-phosphate <=> D-Erythrose 4-phosphate + D-Xylulose 5-phosphate (R01067, EC 2.2.1.1). Catalysed by transketolase: tkt.
9) D-Fructose 6-phosphate <=> alpha-D-Glucose 6-phosphate. alpha-D-Glucose 6-phosphate <=> D-Fructose 6-phosphate (R13199, EC 5.3.1.9). Catalysed by glucose-6-phosphate isomerase: pgi (MGALJ_34140).
10) alpha-D-Glucose 6-phosphate <=> beta-D-Glucose 6-phosphate (R02739, EC 5.3.1.9). Catalysed by glucose-6-phosphate isomerase: pgi.
